One subsystem of SRR9222326.asm1 (Gibbons-Lab/2021_microbiome_course_data), a genome-scale metabolic model of an organism or community that the file does not name: 3 reactions and 1 gene.
The model file names no subsystems; reactions are grouped by the subsystem or pathway that their identifiers have in BiGG, VMH, KEGG or MetaCyc, so a group may be only a fragment of its pathway.

- L-Aspartate + Nicotinamide adenine dinucleotide => 2 H+ + Iminoaspartate + Nicotinamide adenine dinucleotide - reduced in the cytosol. L-aspartate oxidase (EC 1.4.1.21), encoded by k141_122_11.
- L-Aspartate + Nicotinamide adenine dinucleotide phosphate => 2 H+ + Iminoaspartate + Nicotinamide adenine dinucleotide phosphate - reduced in the cytosol. L-aspartate oxidase (EC 1.4.1.21), encoded by k141_122_11.
- H+ + Nicotinate + 5-Phospho-alpha-D-ribose 1-diphosphate <=> Nicotinate D-ribonucleotide + Diphosphate in the cytosol. NAPRTase (rev) (EC 2.4.2.11), no gene assigned.

Subsystem: Nicotinate and nicotinamide metabolism